Pentose and glucuronate interconversions in Staphylococcus aureus M0351
Subsystem of AGORA2 Staphylococcus aureus M0351, a genome-scale metabolic model of Staphylococcus aureus M0351, version 2.01. It holds 3 reactions and 3 genes.

1. L-arabinitol:NADP oxidoreductase (ABTOXy), EC 1.1.1.21
   L-arabinitol + NADP+ <-> L-arabinose + H+ + NADPH  (cytosol)
   Genes: UGW_RS07490 or UGW_RS12705

2. L-ribulose-5-phosphate 3-epimerase (RB5PE), EC 5.1.3.22, 5.-.-.-
   L-Ribulose 5-phosphate <-> L-Xylulose 5-phosphate  (cytosol)
   Genes: 1158524.3.1167_38.peg

3. UDPglucoseNAD+ oxidoreductase (UDPGDr), EC 1.1.1.22
   H2O + 2 NAD+ + UDPglucose <-> 3 H+ + 2 NADH + UDP-D-glucuronate  (cytosol)